One subsystem of bin_16_metaspades (gzampieri/coco_paper), a genome-scale metabolic model of an organism or community that the file does not name: 4 reactions and 1 gene.
The model file names no subsystems; reactions are grouped by the subsystem or pathway that their identifiers have in BiGG, VMH, KEGG or MetaCyc, so a group may be only a fragment of its pathway.

reaction | equation | compartment | EC | gene rule | PMID
3  nucleotidase  3  AMP | H2O + 3'-AMP -> Adenosine + Phosphate | cytosol | 3.1.3.6 | bin_16_metaspades__3_20 | -
3  nucleotidase  3  UMP | H2O + 3'-UMP -> Phosphate + Uridine | cytosol | 3.1.3.6 | bin_16_metaspades__3_20 | -
3  nucleotidase  3  cMP | H2O + 3'-cmp -> Cytidine + Phosphate | cytosol | 3.1.3.6 | bin_16_metaspades__3_20 | -
3  nucleotidase  guanosine 3  phosphate | H2O + 3'-GMP -> Guanosine + Phosphate | cytosol | 3.1.3.6 | bin_16_metaspades__3_20 | -

Subsystem: Nucleotides and nucleic acids